Carbon fixation pathways in prokaryotes - Clostridioides difficile CD196
KEGG pathway cdc00720
Organism: Clostridioides difficile CD196 (Prokaryotes > Bacteria > Clostridia > Clostridioides)
The steps and any description are KEGG's general ones. This genome's genes are matched to them by orthology.
Class: Metabolism > Energy metabolism

Carbon fixation is an important pathway for autotrophs living in various environments. Plants and cyanobacteria fix CO2 as organic compounds using solar energy mainly by the reductive pentose phosphate cycle (also called Calvin cycle, Calvin-Benson cycle, or Calvin-Benson-Bassham cycle). There are, at least, five additional carbon fixation pathways known to exist in autotrophic bacteria and archaea, which differ in reducing compounds, energy source, and oxygen sensitivity of enzymes. (i) The reductive citric acid cycle (Arnon-Buchanan cycle) is found in microaerophiles and anaerobes, such as green sulfur bacteria. In one complete turn of this cycle, four molecules of CO2 are fixed by the enzymes that are sensitive to oxygen, resulting in the production of one molecule of oxaloacetate, which is itself an intermediate of the cycle. (ii) The reductive acetyl-CoA pathway (Wood-Ljungdahl pathway) is found in strictly anaerobic bacteria and archaea (Proteobacteria, Planctomycetes, Spirochaetes, and Euryarchaeota), some of which are methane-forming. A bifunctional enzyme, carbon monoxide dehydrogenase/acetyl-CoA synthase, catalyzes the reactions from CO2 to CO and from CO2 to a methyl group, and then to generate acetyl-CoA. (iii) The 3-hydroxypropionate bicycle is found in some green non-sulphur bacteria of the family Chloroflexaceae. In one complete turn of this bicycle, three molecules of bicarbonate are converted into one molecule of pyruvate. In addition, this bicycle provides the secondary benefit of useful intermediates for biosynthesis: acetyl-CoA, glyoxylate, and succinyl-CoA. (iv) The hydroxypropionate-hydroxybutyrate cycle is found in aerobic Crenarchaeota, Acidianus, Metallosphaera, and Sulfolobales. Some of the intermediates and the carboxylation reactions are the same as in the 3-hydroxypropionate bicycle. One complete turn of this cycle generates two molecules of acetyl-CoA, one of which is reutilized in the the cycle and the other is removed for cell material biosynthesis. (v) The dicarboxylate-hydroxybutyrate cycle was named after its intermediates: succinate (a kind of dicarboxylate) and hydroxybutyrate. This cycle has been found only in Ignicoccus hospitals, a strictly anaerobic hyperthermophilic archaea. Recent genome study suggests that this cycle may exist in Desulfurococcales (to which Ignicoccus belongs) and Thermoproteales (a taxon close to the origin of archaea). The first half of the cycle, from acetyl-CoA to succinate-CoA, corresponds to the reductive citric acid cycle and the latter half of the cycle, from succinate-CoA to two molecules of acetyl-CoA, corresponds to the hydroxypropionate-hydroxybutyrate cycle.

## Phosphate acetyltransferase-acetate kinase pathway, acetyl-CoA => acetate (module M00579, complete in this genome)
Step 1: Acetyl-CoA <=> Acetyl phosphate. Acetyl-CoA + Orthophosphate <=> CoA + Acetyl phosphate (R00230, EC 2.3.1.8). Catalysed by putative phosphotransacetylase: CD196_2524.
Step 2: Acetyl phosphate <=> Acetate. ATP + Acetate <=> ADP + Acetyl phosphate (R00315, EC 2.7.2.1). Catalysed by acetate kinase: ackA (CD196_1034).

## Reductive acetyl-CoA pathway (Wood-Ljungdahl pathway) (module M00377, partly present)
Step 1: CO2 => CO. CO + H2O + 2 Oxidized ferredoxin <=> CO2 + 2 Reduced ferredoxin + 2 H+ (R07157, EC 1.2.7.4). Catalysed by anaerobic carbon-monoxide dehydrogenase iron sulfur subunit: CD196_0189; anaerobic carbon-monoxide dehydrogenase catalytic subunit: CD196_0188, cooS (CD196_0661).
Step 2: From the substrate of step 1: CO2 => Formate. CO2 + Hydrogen <=> Formate (R12754, EC 1.17.98.5, 1.17.98.-). Catalysed by iron hydrogenase HydA2: hydA (CD196_3129); FeS-containing electron transfer protein: hydN2 (CD196_3130), hydN1 (CD196_3128).
Step 3: Formate + Tetrahydrofolate => 10-Formyltetrahydrofolate. Tetrahydrofolate + Formate + ATP <=> ADP + Orthophosphate + 10-Formyltetrahydrofolate (R00943, EC 6.3.4.3). Catalysed by formate--tetrahydrofolate ligase: fhs (CD196_0663).
Step 4: 10-Formyltetrahydrofolate => 5,10-Methenyltetrahydrofolate. 5,10-Methenyltetrahydrofolate + H2O <=> 10-Formyltetrahydrofolate + H+ (R01655, EC 3.5.4.9). Catalysed by methylenetetrahydrofolate dehydrogenase (NADP+) / methenyltetrahydrofolate cyclohydrolase: folD (CD196_0665); methenyltetrahydrofolate cyclohydrolase: fchA (CD196_0664).
Step 5: 5,10-Methenyltetrahydrofolate => 5,10-Methylenetetrahydrofolate. 5,10-Methylenetetrahydrofolate + NADP+ <=> 5,10-Methenyltetrahydrofolate + NADPH (R01220, EC 1.5.1.5). Catalysed by methylenetetrahydrofolate dehydrogenase (NADP+) / methenyltetrahydrofolate cyclohydrolase: folD.
Step 6: 5,10-Methylenetetrahydrofolate => 5-Methyltetrahydrofolate. 5-Methyltetrahydrofolate + NAD+ <=> 5,10-Methylenetetrahydrofolate + NADH + H+ (R07168, EC 1.5.1.54). Catalysed by methylenetetrahydrofolate reductase (NADH): CD196_0667.
Step 7: CO + 5-Methyltetrahydrofolate => Tetrahydrofolate + Acetyl-CoA. 5-Methyltetrahydrofolate + Co(I) corrinoid protein + H+ <=> Methyl-Co(III) corrinoid protein + Tetrahydrofolate (R02289, EC 2.1.1.258). Catalysed by 5-methyltetrahydrofolate corrinoid/iron sulfur protein methyltransferase: CD196_0673. Then: Acetyl-CoA + Co(I) corrinoid protein + H+ <=> CO + Methyl-Co(III) corrinoid protein + CoA (R08433, EC 2.3.1.169). Catalysed by acetyl-CoA synthase: CD196_0674. Alternatively: Tetrahydrofolate + Acetyl-CoA <=> 5-Methyltetrahydrofolate + CoA + CO (R10243, EC 2.1.1.258, 2.3.1.169). Catalysed by acetyl-CoA decarbonylase/synthase, CODH/ACS complex subunit delta: CD196_0671; acetyl-CoA decarbonylase/synthase, CODH/ACS complex subunit gamma: CD196_0672; acetyl-CoA synthase: CD196_0674; 5-methyltetrahydrofolate corrinoid/iron sulfur protein methyltransferase: CD196_0673.

## Further reactions
* Acetyl-CoA => Malonyl-CoA. ATP + Acetyl-CoA + HCO3- <=> ADP + Orthophosphate + Malonyl-CoA (R00742, EC 6.4.1.2). Catalysed by acetyl-CoA carboxylase, biotin carboxylase subunit: accC (CD196_1818); acetyl-CoA carboxylase carboxyl transferase subunit alpha: accA (CD196_1816); acetyl-CoA carboxylase carboxyl transferase subunit beta: accD (CD196_1817); acetyl-CoA carboxylase biotin carboxyl carrier protein: accB (CD196_1819).
* Fumarate <=> (S)-Malate. (S)-Malate <=> Fumarate + H2O (R01082, EC 4.2.1.2). Catalysed by fumarate hydratase subunit alpha: fumA (CD196_0876); fumarate hydratase subunit beta: fumB (CD196_0877).
* 4-Hydroxybutyryl-CoA => Crotonoyl-CoA. 4-Hydroxybutyryl-CoA <=> Crotonoyl-CoA + H2O (R10782, EC 4.2.1.120). Catalysed by 4-hydroxybutyryl-CoA dehydratase / vinylacetyl-CoA-Delta-isomerase: abfD (CD196_2184).
* Acetoacetyl-CoA => Acetyl-CoA. 2 Acetyl-CoA <=> CoA + Acetoacetyl-CoA (R00238, EC 2.3.1.9). Catalysed by acetyl-CoA C-acetyltransferase: thlA2 (CD196_2517), thlA1 (CD196_0936), CD196_2758.
* Acetyl-CoA => Pyruvate. 2 Reduced ferredoxin + Acetyl-CoA + CO2 + 2 H+ <=> 2 Oxidized ferredoxin + Pyruvate + CoA (R01196, EC 1.2.7.1, 1.2.7.11). Catalysed by 2-oxoglutarate/2-oxoacid ferredoxin oxidoreductase subunit alpha: CD196_0128, CD196_2273, CD196_2062; 2-oxoglutarate/2-oxoacid ferredoxin oxidoreductase subunit beta: CD196_2061, CD196_0129, CD196_2272; pyruvate-ferredoxin/flavodoxin oxidoreductase: nifJ (CD196_2523).
* Acetyl-CoA => Pyruvate. Pyruvate + CoA + Oxidized flavodoxin <=> Acetyl-CoA + CO2 + Reduced flavodoxin (R10866, EC 1.2.8.1). Catalysed by pyruvate-ferredoxin/flavodoxin oxidoreductase: nifJ.
* Pyruvate => Phosphoenolpyruvate. ATP + Pyruvate + Orthophosphate <=> AMP + Phosphoenolpyruvate + Diphosphate (R00206, EC 2.7.9.1). Catalysed by pyruvate, orthophosphate dikinase: ppdK (CD196_2254).
* Pyruvate => Oxaloacetate. ATP + Pyruvate + HCO3- <=> ADP + Orthophosphate + Oxaloacetate (R00344, EC 6.4.1.1). Catalysed by pyruvate carboxylase: pyc (CD196_0022).
* Succinyl-CoA => 2-Oxoglutarate. 2 Reduced ferredoxin + Succinyl-CoA + CO2 + 2 H+ <=> 2 Oxidized ferredoxin + 2-Oxoglutarate + CoA (R01197, EC 1.2.7.11, 1.2.7.3). Catalysed by 2-oxoglutarate/2-oxoacid ferredoxin oxidoreductase subunit alpha: CD196_0128, CD196_2273, CD196_2062; 2-oxoglutarate/2-oxoacid ferredoxin oxidoreductase subunit beta: CD196_2061, CD196_0129, CD196_2272; 2-oxoglutarate ferredoxin oxidoreductase subunit delta: CD196_0127, CD196_2063, CD196_2274; 2-oxoglutarate ferredoxin oxidoreductase subunit gamma: CD196_2060, CD196_0130, CD196_2271.
* Isocitrate => cis-Aconitate. Isocitrate <=> cis-Aconitate + H2O (R01900, EC 4.2.1.3). Catalysed by aconitate hydratase: CD196_0782.
* cis-Aconitate => Citrate. Citrate <=> cis-Aconitate + H2O (R01325, EC 4.2.1.3). Catalysed by aconitate hydratase: CD196_0782.

## Modules complete in this genome
* Phosphate acetyltransferase-acetate kinase pathway, acetyl-CoA => acetate (M00579)
